A KEGG organism pathway
Organism: Microbacterium sp. PAMC 28756 (Prokaryotes > Bacteria > Actinomycetota > Microbacterium)
Derived from the reference map by orthology, which does not show that the pathway is active here.

[Interactions and regulation (reference wiring, genes placed by orthology)]
  Orthophosphate is linked to AXH82_10515 [phoR] (relation type not given).
  Orthophosphate is linked to AXH82_01640 [senX3] (relation type not given).
  AXH82_01640 [senX3] activates AXH82_01635 [regX3] by phosphorylation.
  AXH82_01635 [regX3] induces expression of AXH82_01690 [pstS] and AXH82_01640 [senX3].
  Potassium cation activates AXH82_02050 [kdpD]/AXH82_08420 [kdpD].
  AXH82_02050 [kdpD]/AXH82_08420 [kdpD] activates AXH82_02045 [kdpE]/AXH82_08415 [kdpE] by phosphorylation.
  AXH82_02045 [kdpE]/AXH82_08415 [kdpE] induces expression of AXH82_02065 [kdpA]/AXH82_08435 [kdpA], AXH82_02060 [kdpB]/AXH82_08430 [kdpB] and AXH82_02055 [kdpC]/AXH82_08425 [kdpC].
  AXH82_11190 [desK]/AXH82_09840 [desK] activates AXH82_11195 [desR]/AXH82_09845 [desR] by phosphorylation.
  AXH82_12650 [mtrB] activates AXH82_12645 [mtrA] by phosphorylation.
  AXH82_12645 [mtrA] induces expression of AXH82_06525 [dnaA].
  AXH82_08270 [vanSAc] activates AXH82_08275 [vanRAc] by phosphorylation.
  AXH82_08275 [vanRAc] induces expression of AXH82_08905 [vanY]/AXH82_08280 [vanY].

[Genes]
  AXH82_10515: PAS domain-containing sensor histidine kinase [K07636; EC 2.7.13.3]
  AXH82_01640: histidine kinase [K07768; EC 2.7.13.3]
  AXH82_01635: XRE family transcriptional regulator [K07776]
  AXH82_01690: phosphate ABC transporter substrate-binding protein [K02040]
  AXH82_10670: flagellin [K02406]
  AXH82_10675: flagellar biosynthesis protein FliA [K02405]
  AXH82_10585: flagellar motor protein MotA [K02556]
  AXH82_02050: histidine kinase [K07646; EC 2.7.13.3]
  AXH82_08420: histidine kinase [K07646; EC 2.7.13.3]
  AXH82_02045: two-component system response regulator [K07667]
  AXH82_08415: two-component system response regulator [K07667]
  AXH82_02065: potassium-transporting ATPase subunit A [K01546]
  AXH82_08435: potassium-transporting ATPase subunit A [K01546]
  AXH82_02060: potassium transporter KtrB [K01547; EC 7.2.2.6]
  AXH82_08430: potassium transporter KtrB [K01547; EC 7.2.2.6]
  AXH82_02055: potassium transporter KtrA [K01548]
  AXH82_08425: potassium transporter KtrA [K01548]
  AXH82_05145: hypothetical protein [K07793]
  AXH82_02825: tripartite tricarboxylate transporter TctA [K07793]
  AXH82_02830: hypothetical protein [K07794]
  AXH82_02835: C4-dicarboxylate ABC transporter substrate-binding protein [K07795]
  AXH82_05155: hypothetical protein [K07795]
  AXH82_15810: cytochrome oxidase assembly protein [K02259; EC 1.17.99.9]
  AXH82_12370: serine protease [K08372; EC 3.4.21.-]
  AXH82_12650: histidine kinase [K07654; EC 2.7.13.3]
  AXH82_12645: two-component system response regulator [K07670]
  AXH82_06525: chromosomal replication initiation protein DnaA [K02313]
  AXH82_03135: hypothetical protein [K14205; EC 2.3.2.3]
  AXH82_08270: histidine kinase [K18351; EC 2.7.13.3]
  AXH82_08275: two-component system response regulator [K18352]
  AXH82_08905: peptidase M15 [K07260; EC 3.4.17.14]
  AXH82_08280: hypothetical protein [K07260; EC 3.4.17.14]
  AXH82_14615: citrate lyase [K01644; EC 4.1.3.34]
  AXH82_07670: hypothetical protein [K07792]
  AXH82_10535: carbon storage regulator [K03563]
  AXH82_11190: hypothetical protein [K07778; EC 2.7.13.3]
  AXH82_09840: histidine kinase [K07778; EC 2.7.13.3]
  AXH82_11195: two-component system response regulator [K07693]
  AXH82_09845: LuxR family transcriptional regulator [K07693]
  AXH82_00585: pilus assembly protein CpaF [K02283; EC 7.4.2.8]
  AXH82_00580: type II secretion protein F [K12510]
  AXH82_01905: pilus assembly protein TadB [K12510]
  AXH82_00575: type II secretion protein F [K12511]
  AXH82_15490: glutamine synthetase [K01915; EC 6.3.1.2]
  AXH82_15545: glutamine synthetase [K01915; EC 6.3.1.2]
  AXH82_04245: acetyl-CoA acetyltransferase [K00626; EC 2.3.1.9]
  AXH82_13765: acetyl-CoA acetyltransferase [K00626; EC 2.3.1.9]
  AXH82_12145: glutaminase A [K01425; EC 3.5.1.2]
  AXH82_03930: cytochrome BD ubiquinol oxidase subunit I [K00425; EC 7.1.1.7]
  AXH82_03925: cytochrome C oxidase assembly protein [K00426; EC 7.1.1.7]
  AXH82_05920: protein tyrosine phosphatase [K25307; EC 3.1.3.48]
  AXH82_09265: hypothetical protein [K25307; EC 3.1.3.48]

The pathway described above: Two-component system - Microbacterium sp. PAMC 28756
KEGG pathway mip02020
Class: Environmental Information Processing > Signal transduction
